Histidine metabolism in Salmonella enterica subsp enterica serovar Paratyphi A str ZJ98 53
Subsystem of AGORA2 Salmonella enterica subsp enterica serovar Paratyphi A str ZJ98 53, a genome-scale metabolic model of Salmonella enterica subsp enterica serovar Paratyphi A str ZJ98 53, version 2.01. It holds 17 reactions and 13 genes.

1. ATP phosphoribosyltransferase (ATPPRT), EC 2.4.2.17
   ATP + 5-Phospho-alpha-D-ribose 1-diphosphate -> Diphosphate + 1-(5-Phosphoribosyl)-ATP  (cytosol)
   Genes: 1072572.3.788_1.peg

2. phosphoribosyl-ATP pyrophosphatase (PRATPP), EC 3.6.1.31
   H2O + 1-(5-Phosphoribosyl)-ATP -> H+ + Diphosphate + 1-(5-Phosphoribosyl)-AMP  (cytosol)
   Genes: 1072572.3.781_5_4.peg

3. phosphoribosyl-AMP cyclohydrolase (PRAMPC), EC 3.5.4.19
   H2O + 1-(5-Phosphoribosyl)-AMP -> 1-(5-Phosphoribosyl)-5-[(5-phosphoribosylamino)methylideneamino]imidazole-4-carboxamide  (cytosol)
   Genes: 1072572.3.781_5_4.peg

4. 1-(5-phosphoribosyl)-5-[(5-phosphoribosylamino)methylideneamino)imidazole-4-carboxamide isomerase (PRMICI), EC 5.3.1.16
   1-(5-Phosphoribosyl)-5-[(5-phosphoribosylamino)methylideneamino]imidazole-4-carboxamide <-> 5-[(5-phospho-1-deoxyribulos-1-ylamino)methylideneamino]-1-(5-phosphoribosyl)imidazole-4-carboxamide  (cytosol)
   Genes: 1072572.3.783_6.peg

5. Imidazole-glycerol-3-phosphate synthase (IG3PS), EC 2.4.2.-
   L-glutamine + 5-[(5-phospho-1-deoxyribulos-1-ylamino)methylideneamino]-1-(5-phosphoribosyl)imidazole-4-carboxamide -> 5-Amino-1-(5-Phospho-D-ribosyl)imidazole-4-carboxamide + D-erythro-1-(Imidazol-4-yl)glycerol 3-phosphate + L-glutamate + H+  (cytosol)
   Genes: 1072572.3.784_7.peg

6. imidazoleglycerol-phosphate dehydratase (IGPDH), EC 4.2.1.19
   D-erythro-1-(Imidazol-4-yl)glycerol 3-phosphate -> H2O + 3-(Imidazol-4-yl)-2-oxopropyl phosphate  (cytosol)
   Genes: 1072572.3.785_11_8.peg

7. Histidinol-phosphate aminotransferase (EC 2.6.1.9) (HSTPTr)
   2-Oxoglutarate + L-Histidinol phosphate <-> L-glutamate + 3-(Imidazol-4-yl)-2-oxopropyl phosphate  (cytosol)
   Genes: 1072572.3.786_9.peg

8. histidinol-phosphatase (HISTP), EC 3.1.3.15
   H2O + L-Histidinol phosphate -> L-Histidinol + phosphate  (cytosol)
   Genes: 1072572.3.785_11_8.peg

9. histidinol dehydrogenase (HISTD), EC 1.1.1.23
   H2O + L-Histidinol + 2 NAD+ -> 3 H+ + L-histidine + 2 NADH  (cytosol)
   Genes: 1072572.3.787_15.peg

10. Histidase (HISD), EC 4.3.1.3
   L-histidine -> Ammonium + Urocanate  (cytosol)
   Genes: ZJSPA_RS15630

11. Urocanase (URCN), EC 4.2.1.49
   H2O + Urocanate -> 4-Imidazolone-5-propanoate  (cytosol)

12. Imidazolonepropionase (IZPN), EC 3.5.2.7
   4-Imidazolone-5-propanoate + H2O -> N-Formimidoyl-L-glutamate + H+  (cytosol)
   Genes: ZJSPA_RS15645

13. formimidoylglutamase (FGLU), EC 3.5.3.8
   N-Formimidoyl-L-glutamate + H2O + H+ -> Formamide + L-glutamate  (cytosol)
   Genes: ZJSPA_RS15640

14. L-histidinol:NAD+ oxidoreductase (HISTDOX)
   L-Histidinol + NAD+ <-> H+ + L-Histidinal + NADH  (cytosol)
   Genes: ZJSPA_RS10435

15. L-histidinal:NAD+ oxidoreductase (HISTLOX)
   H2O + L-Histidinal + NAD+ -> 2 H+ + L-histidine + NADH  (cytosol)
   Genes: ZJSPA_RS10435

16. Imidazole Acetaldeyde Dehydrogenase (IMACTD), EC 1.2.1.3
   H2O + imidazole-4-acetaldehyde + NAD+ -> 2 H+ + imidazol-4-ylacetate + NADH  (cytosol)
   Genes: ZJSPA_RS20110

17. iad[c] amidohydrolase (INHINDH), EC 3.5.1.4
   H2O + Indole-3-acetamide -> indole-3-acetate + Ammonium  (cytosol)
   Genes: ZJSPA_RS17610